One subsystem of batch_ecHMR2 (SysBioChalmers/EnzymeConstrained_humanModels), a genome-scale metabolic model of Homo sapiens: 2271 reactions and 323 genes (part 1 of 10).

1. HMR_0029
   activation-ppara [cytosol] => activation-ppara [extracellular]
   Genes: ABCB4 or APOA5 or APOA1 or CCN2 [CTGF] or CD36 or AGT or APOA2 or ABCA1 or ANGPTL4

2. HMR_1857
   2 ATP [peroxisome] + 2 H2O [peroxisome] + taurocholate [peroxisome] => 2 ADP [peroxisome] + 2 Pi [peroxisome] + taurocholate [extracellular]

3. HMR_1855
   Na+ [extracellular] + taurocholate [extracellular] => Na+ [cytosol] + taurocholate [cytosol]

4. HMR_1856
   2 ATP [cytosol] + 2 H2O [cytosol] + taurocholate [cytosol] => 2 ADP [cytosol] + 2 Pi [cytosol] + taurocholate [extracellular]

5. HMR_1878
   HCO3- [cytosol] + taurocholate [extracellular] => HCO3- [extracellular] + taurocholate [cytosol]
   Genes: SLCO1A2 or SLCO4A1 or SLCO1B3 or SLCO1B1

6. HMR_6142
   20-hydroxy-arachidonate [cytosol] + glutathionyl-leukotriene C4 [extracellular] + HCO3- [extracellular] => 20-hydroxy-arachidonate [extracellular] + glutathionyl-leukotriene C4 [cytosol] + HCO3- [cytosol]
   Genes: SLCO1B1

7. (reversible)
   20-hydroxy-arachidonate [extracellular] + glutathionyl-leukotriene C4 [cytosol] + HCO3- [cytosol] => 20-hydroxy-arachidonate [cytosol] + glutathionyl-leukotriene C4 [extracellular] + HCO3- [extracellular]
   Genes: SLCO1B1

8. HMR_6143
   20-hydroxy-arachidonate [cytosol] + HCO3- [extracellular] + S-glutathionyl-2-4-dinitrobenzene [extracellular] => 20-hydroxy-arachidonate [extracellular] + HCO3- [cytosol] + S-glutathionyl-2-4-dinitrobenzene [cytosol]
   Genes: SLCO1B1

9. (reversible)
   20-hydroxy-arachidonate [extracellular] + HCO3- [cytosol] + S-glutathionyl-2-4-dinitrobenzene [cytosol] => 20-hydroxy-arachidonate [cytosol] + HCO3- [extracellular] + S-glutathionyl-2-4-dinitrobenzene [extracellular]
   Genes: SLCO1B1

10. HMR_6144
   20-hydroxy-arachidonate [cytosol] + HCO3- [extracellular] + S-glutathionyl-ethacrynic acid [extracellular] => 20-hydroxy-arachidonate [extracellular] + HCO3- [cytosol] + S-glutathionyl-ethacrynic acid [cytosol]
   Genes: SLCO1B1

11. (reversible)
   20-hydroxy-arachidonate [extracellular] + HCO3- [cytosol] + S-glutathionyl-ethacrynic acid [cytosol] => 20-hydroxy-arachidonate [cytosol] + HCO3- [extracellular] + S-glutathionyl-ethacrynic acid [extracellular]
   Genes: SLCO1B1

12. HMR_6220
   20-hydroxy-arachidonate [cytosol] + GSH [extracellular] + HCO3- [extracellular] => 20-hydroxy-arachidonate [extracellular] + GSH [cytosol] + HCO3- [cytosol]
   Genes: SLCO2A1

13. (reversible)
   20-hydroxy-arachidonate [extracellular] + GSH [cytosol] + HCO3- [cytosol] => 20-hydroxy-arachidonate [cytosol] + GSH [extracellular] + HCO3- [extracellular]
   Genes: SLCO2A1

14. HMR_6252
   20-hydroxy-arachidonate [cytosol] => 20-hydroxy-arachidonate [extracellular]

15. (reversible)
   20-hydroxy-arachidonate [extracellular] => 20-hydroxy-arachidonate [cytosol]

16. (reversible)
   GSH [extracellular] + HCO3- [extracellular] + histamine [cytosol] => GSH [cytosol] + HCO3- [cytosol] + histamine [extracellular]

17. HMR_4436
   GSH [cytosol] + HCO3- [cytosol] + histamine [extracellular] => GSH [extracellular] + HCO3- [extracellular] + histamine [cytosol]

18. (reversible)
   GSH [extracellular] + HCO3- [extracellular] + lithocholate [cytosol] => GSH [cytosol] + HCO3- [cytosol] + lithocholate [extracellular]
   Genes: SLCO1A2

19. HMR_5442
   ATP [cytosol] + GSH [cytosol] + H2O [cytosol] => ADP [cytosol] + GSH [extracellular] + Pi [cytosol]
   Genes: ABCC5

20. (reversible)
   GSH [extracellular] + HCO3- [extracellular] + taurolithocholate [cytosol] => GSH [cytosol] + HCO3- [cytosol] + taurolithocholate [extracellular]
   Genes: SLCO1A2

21. HMR_6060
   GSH [cytosol] + HCO3- [cytosol] + lithocholate [extracellular] => GSH [extracellular] + HCO3- [extracellular] + lithocholate [cytosol]
   Genes: SLCO1A2

22. (reversible)
   glycolithocholate [cytosol] + GSH [extracellular] + HCO3- [extracellular] => glycolithocholate [extracellular] + GSH [cytosol] + HCO3- [cytosol]
   Genes: SLCO1A2

23. HMR_5436
   glycolithocholate [extracellular] + 2 Na+ [extracellular] => glycolithocholate [cytosol] + 2 Na+ [cytosol]
   Genes: SLC10A1 or SLC10A2

24. (reversible)
   glutathionyl-leukotriene C4 [extracellular] + glycolithocholate [cytosol] + HCO3- [extracellular] => glutathionyl-leukotriene C4 [cytosol] + glycolithocholate [extracellular] + HCO3- [cytosol]
   Genes: SLCO1A2

25. HMR_1898
   glutathionyl-leukotriene C4 [cytosol] + HCO3- [cytosol] + noradrenaline [extracellular] => glutathionyl-leukotriene C4 [extracellular] + HCO3- [extracellular] + noradrenaline [cytosol]
   Genes: SLC7A9 or SLCO1A2 or SLCO1B3

26. (reversible)
   glutathionyl-leukotriene C4 [extracellular] + HCO3- [extracellular] + noradrenaline [cytosol] => glutathionyl-leukotriene C4 [cytosol] + HCO3- [cytosol] + noradrenaline [extracellular]
   Genes: SLC7A9 or SLCO1A2 or SLCO1B3

27. HMR_1901
   glutathionyl-leukotriene C4 [cytosol] + HCO3- [cytosol] + serotonin [extracellular] => glutathionyl-leukotriene C4 [extracellular] + HCO3- [extracellular] + serotonin [cytosol]
   Genes: SLC7A9 or SLCO1A2 or SLCO1B3

28. (reversible)
   glutathionyl-leukotriene C4 [extracellular] + HCO3- [extracellular] + serotonin [cytosol] => glutathionyl-leukotriene C4 [cytosol] + HCO3- [cytosol] + serotonin [extracellular]
   Genes: SLC7A9 or SLCO1A2 or SLCO1B3

29. HMR_1904
   acetylcholine [extracellular] + glutathionyl-leukotriene C4 [cytosol] + HCO3- [cytosol] => acetylcholine [cytosol] + glutathionyl-leukotriene C4 [extracellular] + HCO3- [extracellular]
   Genes: SLC7A9 or SLCO1A2 or SLCO1B3

30. HMR_6245
   acetylcholine [cytosol] => acetylcholine [extracellular]
   Genes: SLC22A2 or SLC22A3 or SLC22A1

31. HMR_1905
   acetylcholine [extracellular] + HCO3- [cytosol] + S-glutathionyl-2-4-dinitrobenzene [cytosol] => acetylcholine [cytosol] + HCO3- [extracellular] + S-glutathionyl-2-4-dinitrobenzene [extracellular]
   Genes: SLC7A9 or SLCO1A2 or SLCO1B3

32. HMR_7681
   3 acetylcholine [cytosol] + 2 ATP [cytosol] + 2 H2O [cytosol] => 3 acetylcholine [extracellular] + 2 ADP [cytosol] + 2 Pi [cytosol]
   Genes: SLC18A3

33. HMR_1906
   acetylcholine [extracellular] + HCO3- [cytosol] + S-glutathionyl-ethacrynic acid [cytosol] => acetylcholine [cytosol] + HCO3- [extracellular] + S-glutathionyl-ethacrynic acid [extracellular]
   Genes: SLC7A9 or SLCO1A2 or SLCO1B3

34. (reversible)
   acetylcholine [cytosol] + glutathionyl-leukotriene C4 [extracellular] + HCO3- [extracellular] => acetylcholine [extracellular] + glutathionyl-leukotriene C4 [cytosol] + HCO3- [cytosol]
   Genes: SLC7A9 or SLCO1A2 or SLCO1B3

35. HMR_6216
   acetylcholine [extracellular] + GSH [cytosol] + HCO3- [cytosol] => acetylcholine [cytosol] + GSH [extracellular] + HCO3- [extracellular]
   Genes: SLCO1A2

36. (reversible)
   acetylcholine [cytosol] + HCO3- [extracellular] + S-glutathionyl-2-4-dinitrobenzene [extracellular] => acetylcholine [extracellular] + HCO3- [cytosol] + S-glutathionyl-2-4-dinitrobenzene [cytosol]
   Genes: SLC7A9 or SLCO1A2 or SLCO1B3

37. (reversible)
   acetylcholine [extracellular] => acetylcholine [cytosol]
   Genes: SLC22A2 or SLC22A3 or SLC22A1

38. (reversible)
   acetylcholine [cytosol] + HCO3- [extracellular] + S-glutathionyl-ethacrynic acid [extracellular] => acetylcholine [extracellular] + HCO3- [cytosol] + S-glutathionyl-ethacrynic acid [cytosol]
   Genes: SLC7A9 or SLCO1A2 or SLCO1B3

39. HMR_1899
   HCO3- [cytosol] + noradrenaline [extracellular] + S-glutathionyl-2-4-dinitrobenzene [cytosol] => HCO3- [extracellular] + noradrenaline [cytosol] + S-glutathionyl-2-4-dinitrobenzene [extracellular]
   Genes: SLC7A9 or SLCO1A2 or SLCO1B3

40. (reversible)
   HCO3- [extracellular] + noradrenaline [cytosol] + S-glutathionyl-2-4-dinitrobenzene [extracellular] => HCO3- [cytosol] + noradrenaline [extracellular] + S-glutathionyl-2-4-dinitrobenzene [cytosol]
   Genes: SLC7A9 or SLCO1A2 or SLCO1B3

41. HMR_1900
   HCO3- [cytosol] + noradrenaline [extracellular] + S-glutathionyl-ethacrynic acid [cytosol] => HCO3- [extracellular] + noradrenaline [cytosol] + S-glutathionyl-ethacrynic acid [extracellular]
   Genes: SLC7A9 or SLCO1A2 or SLCO1B3

42. (reversible)
   HCO3- [extracellular] + noradrenaline [cytosol] + S-glutathionyl-ethacrynic acid [extracellular] => HCO3- [cytosol] + noradrenaline [extracellular] + S-glutathionyl-ethacrynic acid [cytosol]
   Genes: SLC7A9 or SLCO1A2 or SLCO1B3

43. HMR_1902
   HCO3- [cytosol] + serotonin [extracellular] + S-glutathionyl-2-4-dinitrobenzene [cytosol] => HCO3- [extracellular] + serotonin [cytosol] + S-glutathionyl-2-4-dinitrobenzene [extracellular]
   Genes: SLC7A9 or SLCO1A2 or SLCO1B3

44. (reversible)
   HCO3- [extracellular] + serotonin [cytosol] + S-glutathionyl-2-4-dinitrobenzene [extracellular] => HCO3- [cytosol] + serotonin [extracellular] + S-glutathionyl-2-4-dinitrobenzene [cytosol]
   Genes: SLC7A9 or SLCO1A2 or SLCO1B3

45. HMR_1903
   HCO3- [cytosol] + serotonin [extracellular] + S-glutathionyl-ethacrynic acid [cytosol] => HCO3- [extracellular] + serotonin [cytosol] + S-glutathionyl-ethacrynic acid [extracellular]
   Genes: SLC7A9 or SLCO1A2 or SLCO1B3

46. (reversible)
   HCO3- [extracellular] + serotonin [cytosol] + S-glutathionyl-ethacrynic acid [extracellular] => HCO3- [cytosol] + serotonin [extracellular] + S-glutathionyl-ethacrynic acid [cytosol]
   Genes: SLC7A9 or SLCO1A2 or SLCO1B3

47. HMR_1907
   dopamine [extracellular] + glutathionyl-leukotriene C4 [cytosol] + HCO3- [cytosol] => dopamine [cytosol] + glutathionyl-leukotriene C4 [extracellular] + HCO3- [extracellular]
   Genes: SLC7A9 or SLCO1A2 or SLCO1B3

48. HMR_6732
   dopamine [cytosol] => dopamine [extracellular]
   Genes: SLC22A2 or SLC22A3 or SLC29A4 or SLC22A1

49. HMR_1908
   dopamine [extracellular] + HCO3- [cytosol] + S-glutathionyl-2-4-dinitrobenzene [cytosol] => dopamine [cytosol] + HCO3- [extracellular] + S-glutathionyl-2-4-dinitrobenzene [extracellular]
   Genes: SLC7A9 or SLCO1A2 or SLCO1B3

50. HMR_7636
   2 ATP [cytosol] + 3 dopamine [cytosol] + 2 H2O [cytosol] => 2 ADP [cytosol] + 3 dopamine [extracellular] + 2 Pi [cytosol]
   Genes: SLC18A1 or SLC18A2

51. HMR_1909
   dopamine [extracellular] + HCO3- [cytosol] + S-glutathionyl-ethacrynic acid [cytosol] => dopamine [cytosol] + HCO3- [extracellular] + S-glutathionyl-ethacrynic acid [extracellular]
   Genes: SLC7A9 or SLCO1A2 or SLCO1B3

52. (reversible)
   dopamine [cytosol] + glutathionyl-leukotriene C4 [extracellular] + HCO3- [extracellular] => dopamine [extracellular] + glutathionyl-leukotriene C4 [cytosol] + HCO3- [cytosol]
   Genes: SLC7A9 or SLCO1A2 or SLCO1B3

53. HMR_6217
   dopamine [extracellular] + GSH [cytosol] + HCO3- [cytosol] => dopamine [cytosol] + GSH [extracellular] + HCO3- [extracellular]
   Genes: SLCO1A2

54. (reversible)
   dopamine [cytosol] + HCO3- [extracellular] + S-glutathionyl-2-4-dinitrobenzene [extracellular] => dopamine [extracellular] + HCO3- [cytosol] + S-glutathionyl-2-4-dinitrobenzene [cytosol]
   Genes: SLC7A9 or SLCO1A2 or SLCO1B3

55. HMR_6733
   dopamine [extracellular] + 2 Na+ [extracellular] => dopamine [cytosol] + 2 Na+ [cytosol]
   Genes: SLC6A2 or SLC6A3

56. (reversible)
   dopamine [cytosol] + HCO3- [extracellular] + S-glutathionyl-ethacrynic acid [extracellular] => dopamine [extracellular] + HCO3- [cytosol] + S-glutathionyl-ethacrynic acid [cytosol]
   Genes: SLC7A9 or SLCO1A2 or SLCO1B3

57. HMR 9614
   dopamine [extracellular] + Na+ [extracellular] => dopamine [cytosol] + Na+ [cytosol]
   Genes: SLC6A3

58. (reversible)
   dopamine [cytosol] + GSH [extracellular] + HCO3- [extracellular] => dopamine [extracellular] + GSH [cytosol] + HCO3- [cytosol]
   Genes: SLCO1A2

59. (reversible)
   dopamine [extracellular] => dopamine [cytosol]
   Genes: SLC22A2 or SLC22A3 or SLC29A4 or SLC22A1

60. HMR_6061
   GSH [cytosol] + HCO3- [cytosol] + taurolithocholate [extracellular] => GSH [extracellular] + HCO3- [extracellular] + taurolithocholate [cytosol]
   Genes: SLCO1A2

61. (reversible)
   GSH [extracellular] + HCO3- [extracellular] + ursodeoxycholate [cytosol] => GSH [cytosol] + HCO3- [cytosol] + ursodeoxycholate [extracellular]
   Genes: SLCO1A2

62. HMR_6062
   glycolithocholate [extracellular] + GSH [cytosol] + HCO3- [cytosol] => glycolithocholate [cytosol] + GSH [extracellular] + HCO3- [extracellular]
   Genes: SLCO1A2

63. (reversible)
   glycolithocholate [cytosol] + HCO3- [extracellular] + S-glutathionyl-2-4-dinitrobenzene [extracellular] => glycolithocholate [extracellular] + HCO3- [cytosol] + S-glutathionyl-2-4-dinitrobenzene [cytosol]
   Genes: SLCO1A2

64. HMR_6074
   glutathionyl-leukotriene C4 [cytosol] + glycolithocholate [extracellular] + HCO3- [cytosol] => glutathionyl-leukotriene C4 [extracellular] + glycolithocholate [cytosol] + HCO3- [extracellular]
   Genes: SLCO1A2

65. (reversible)
   glutathionyl-leukotriene C4 [extracellular] + HCO3- [extracellular] + histamine [cytosol] => glutathionyl-leukotriene C4 [cytosol] + HCO3- [cytosol] + histamine [extracellular]

66. HMR_4433
   glutathionyl-leukotriene C4 [cytosol] + HCO3- [cytosol] + histamine [extracellular] => glutathionyl-leukotriene C4 [extracellular] + HCO3- [extracellular] + histamine [cytosol]

67. (reversible)
   glutathionyl-leukotriene C4 [extracellular] + HCO3- [extracellular] + lithocholate [cytosol] => glutathionyl-leukotriene C4 [cytosol] + HCO3- [cytosol] + lithocholate [extracellular]
   Genes: SLCO1A2

68. HMR_5443
   ATP [cytosol] + glutathionyl-leukotriene C4 [cytosol] + H2O [cytosol] => ADP [cytosol] + glutathionyl-leukotriene C4 [extracellular] + Pi [cytosol]
   Genes: ABCC5

69. (reversible)
   glutathionyl-leukotriene C4 [extracellular] + HCO3- [extracellular] + taurolithocholate [cytosol] => glutathionyl-leukotriene C4 [cytosol] + HCO3- [cytosol] + taurolithocholate [extracellular]
   Genes: SLCO1A2

70. HMR_6068
   glutathionyl-leukotriene C4 [cytosol] + HCO3- [cytosol] + lithocholate [extracellular] => glutathionyl-leukotriene C4 [extracellular] + HCO3- [extracellular] + lithocholate [cytosol]
   Genes: SLCO1A2

71. (reversible)
   glutathionyl-leukotriene C4 [extracellular] + HCO3- [extracellular] + ursodeoxycholate [cytosol] => glutathionyl-leukotriene C4 [cytosol] + HCO3- [cytosol] + ursodeoxycholate [extracellular]
   Genes: SLCO1A2

72. HMR_6071
   glutathionyl-leukotriene C4 [cytosol] + HCO3- [cytosol] + taurolithocholate [extracellular] => glutathionyl-leukotriene C4 [extracellular] + HCO3- [extracellular] + taurolithocholate [cytosol]
   Genes: SLCO1A2

73. (reversible)
   glutathionyl-leukotriene C4 [extracellular] + HCO3- [extracellular] + tauroursodeoxycholate [cytosol] => glutathionyl-leukotriene C4 [cytosol] + HCO3- [cytosol] + tauroursodeoxycholate [extracellular]
   Genes: SLCO1A2

74. HMR_6077
   glutathionyl-leukotriene C4 [cytosol] + HCO3- [cytosol] + ursodeoxycholate [extracellular] => glutathionyl-leukotriene C4 [extracellular] + HCO3- [extracellular] + ursodeoxycholate [cytosol]
   Genes: SLCO1A2

75. (reversible)
   glutathionyl-leukotriene C4 [extracellular] + glycoursodeoxycholate [cytosol] + HCO3- [extracellular] => glutathionyl-leukotriene C4 [cytosol] + glycoursodeoxycholate [extracellular] + HCO3- [cytosol]
   Genes: SLCO1A2

76. HMR_6080
   glutathionyl-leukotriene C4 [cytosol] + HCO3- [cytosol] + tauroursodeoxycholate [extracellular] => glutathionyl-leukotriene C4 [extracellular] + HCO3- [extracellular] + tauroursodeoxycholate [cytosol]
   Genes: SLCO1A2

77. (reversible)
   glutathionyl-leukotriene C4 [extracellular] + HCO3- [extracellular] + sulfoglycolithocholate [cytosol] => glutathionyl-leukotriene C4 [cytosol] + HCO3- [cytosol] + sulfoglycolithocholate [extracellular]
   Genes: SLCO1A2

78. HMR_6083
   glutathionyl-leukotriene C4 [cytosol] + glycoursodeoxycholate [extracellular] + HCO3- [cytosol] => glutathionyl-leukotriene C4 [extracellular] + glycoursodeoxycholate [cytosol] + HCO3- [extracellular]
   Genes: SLCO1A2

79. (reversible)
   glutathionyl-leukotriene C4 [extracellular] + HCO3- [extracellular] + sulfotaurolithocholate [cytosol] => glutathionyl-leukotriene C4 [cytosol] + HCO3- [cytosol] + sulfotaurolithocholate [extracellular]
   Genes: SLCO1A2

80. HMR_6086
   glutathionyl-leukotriene C4 [cytosol] + HCO3- [cytosol] + sulfoglycolithocholate [extracellular] => glutathionyl-leukotriene C4 [extracellular] + HCO3- [extracellular] + sulfoglycolithocholate [cytosol]
   Genes: SLCO1A2

81. (reversible)
   glutathionyl-leukotriene C4 [extracellular] + HCO3- [extracellular] + sulfochenodeoxycholate [cytosol] => glutathionyl-leukotriene C4 [cytosol] + HCO3- [cytosol] + sulfochenodeoxycholate [extracellular]
   Genes: SLCO1A2

82. HMR_6089
   glutathionyl-leukotriene C4 [cytosol] + HCO3- [cytosol] + sulfotaurolithocholate [extracellular] => glutathionyl-leukotriene C4 [extracellular] + HCO3- [extracellular] + sulfotaurolithocholate [cytosol]
   Genes: SLCO1A2

83. (reversible)
   bilirubin [cytosol] + glutathionyl-leukotriene C4 [extracellular] + HCO3- [extracellular] => bilirubin [extracellular] + glutathionyl-leukotriene C4 [cytosol] + HCO3- [cytosol]
   Genes: SLCO1A2

84. HMR_5005
   bilirubin [extracellular] + Na+ [extracellular] => bilirubin [cytosol] + Na+ [cytosol]

85. (reversible)
   bilirubin [cytosol] + GSH [extracellular] + HCO3- [extracellular] => bilirubin [extracellular] + GSH [cytosol] + HCO3- [cytosol]
   Genes: SLCO1A2

86. HMR_5440
   bilirubin [extracellular] => bilirubin [cytosol]

87. (reversible)
   bilirubin [cytosol] + HCO3- [extracellular] + S-glutathionyl-2-4-dinitrobenzene [extracellular] => bilirubin [extracellular] + HCO3- [cytosol] + S-glutathionyl-2-4-dinitrobenzene [cytosol]
   Genes: SLCO1A2

88. HMR_6095
   bilirubin [extracellular] + GSH [cytosol] + HCO3- [cytosol] => bilirubin [cytosol] + GSH [extracellular] + HCO3- [extracellular]
   Genes: SLCO1A2

89. (reversible)
   bilirubin [cytosol] + HCO3- [extracellular] + S-glutathionyl-ethacrynic acid [extracellular] => bilirubin [extracellular] + HCO3- [cytosol] + S-glutathionyl-ethacrynic acid [cytosol]
   Genes: SLCO1A2

90. HMR_6108
   bilirubin [extracellular] + glutathionyl-leukotriene C4 [cytosol] + HCO3- [cytosol] => bilirubin [cytosol] + glutathionyl-leukotriene C4 [extracellular] + HCO3- [extracellular]
   Genes: SLCO1A2

91. (reversible)
   glutathionyl-leukotriene C4 [extracellular] + HCO3- [extracellular] + thyroxine [cytosol] => glutathionyl-leukotriene C4 [cytosol] + HCO3- [cytosol] + thyroxine [extracellular]
   Genes: SLCO1A2

92. HMR_6092
   glutathionyl-leukotriene C4 [cytosol] + HCO3- [cytosol] + sulfochenodeoxycholate [extracellular] => glutathionyl-leukotriene C4 [extracellular] + HCO3- [extracellular] + sulfochenodeoxycholate [cytosol]
   Genes: SLCO1A2

93. (reversible)
   glutathionyl-leukotriene C4 [extracellular] + HCO3- [extracellular] + triiodothyronine [cytosol] => glutathionyl-leukotriene C4 [cytosol] + HCO3- [cytosol] + triiodothyronine [extracellular]
   Genes: SLCO1A2

94. HMR_6111
   glutathionyl-leukotriene C4 [cytosol] + HCO3- [cytosol] + thyroxine [extracellular] => glutathionyl-leukotriene C4 [extracellular] + HCO3- [extracellular] + thyroxine [cytosol]
   Genes: SLCO1A2

95. (reversible)
   glutathionyl-leukotriene C4 [extracellular] + HCO3- [extracellular] + reverse triiodthyronine [cytosol] => glutathionyl-leukotriene C4 [cytosol] + HCO3- [cytosol] + reverse triiodthyronine [extracellular]
   Genes: SLCO1A2

96. HMR_6114
   glutathionyl-leukotriene C4 [cytosol] + HCO3- [cytosol] + triiodothyronine [extracellular] => glutathionyl-leukotriene C4 [extracellular] + HCO3- [extracellular] + triiodothyronine [cytosol]
   Genes: SLCO1A2

97. (reversible)
   glutathionyl-leukotriene C4 [extracellular] + HCO3- [extracellular] + prostaglandin E2 [cytosol] => glutathionyl-leukotriene C4 [cytosol] + HCO3- [cytosol] + prostaglandin E2 [extracellular]
   Genes: SLCO1A2

98. HMR_6117
   glutathionyl-leukotriene C4 [cytosol] + HCO3- [cytosol] + reverse triiodthyronine [extracellular] => glutathionyl-leukotriene C4 [extracellular] + HCO3- [extracellular] + reverse triiodthyronine [cytosol]
   Genes: SLCO1A2

99. (reversible)
   arachidonate [cytosol] + glutathionyl-leukotriene C4 [extracellular] + HCO3- [extracellular] => arachidonate [extracellular] + glutathionyl-leukotriene C4 [cytosol] + HCO3- [cytosol]
   Genes: SLCO1B1

100. HMR 0016
   0.0001 (10Z)-heptadecenoic acid + 0.0023 (11Z,14Z)-eicosadienoic acid + 0.0003 (11Z,14Z,17Z)-eicosatrienoic acid + 0.0002 (13Z)-eicosenoic acid + 0.003 (13Z)-octadecenoic acid + 0.0001 (13Z,16Z)-docosadienoic acid + 0.0001 (4Z,7Z,10Z,13Z,16Z)-DPA + 0.0001 (6Z,9Z)-octadecadienoic acid + 0.0001 (6Z,9Z,12Z,15Z,18Z)-TPA + 0.0001 (6Z,9Z,12Z,15Z,18Z,21Z)-THA + 0.0001 (7Z)-octadecenoic acid + 0.0004 (7Z)-tetradecenoic acid + 0.0023 (9E)-tetradecenoic acid + 0.0001 (9Z,12Z,15Z,18Z)-TTA + 0.0001 (9Z,12Z,15Z,18Z,21Z)-TPA + 0.0001 10,13,16,19-docosatetraenoic acid + 0.0001 10,13,16-docosatriynoic acid + 0.0001 12,15,18,21-tetracosatetraenoic acid + 0.0001 13,16,19-docosatrienoic acid + 0.0045 7-palmitoleic acid + 0.0002 8,11-eicosadienoic acid + 0.001 9-eicosenoic acid + 0.0037 9-heptadecylenic acid + 0.0008 adrenic acid + 0.0051 arachidonate + 0.0002 behenic acid + 0.0001 cerotic acid + 0.0001 cis-cetoleic acid + 0.0002 cis-erucic acid + 0.0046 cis-gondoic acid + 0.0204 cis-vaccenic acid + 0.0012 DHA + 0.0021 dihomo-gamma-linolenate + 0.0009 DPA + 0.0009 eicosanoate + 0.0001 elaidate + 0.0009 EPA + 0.0005 gamma-linolenate + 0.0001 henicosanoic acid + 0.0061 lauric acid + 0.0001 lignocerate + 0.1573 linoleate + 0.0073 linolenate + 0.0001 margaric acid + 0.0001 mead acid + 0.035 myristic acid + 0.0001 nervonic acid + 0.0001 nonadecylic acid + 0.383 oleate + 0.0004 omega-3-arachidonic acid + 0.2478 palmitate + 0.0395 palmitolate + 0.0039 pentadecylic acid + 0.0001 physeteric acid + 0.0613 stearate + 0.0001 stearidonic acid + 0.0001 tricosanoic acid + 0.0001 tridecylic acid + 0.0001 ximenic acid => NEFA blood pool out  (extracellular)

101. HMR_0408
   arachidonate [extracellular] => arachidonate [cytosol]
   Genes: SLC27A6 or FABP3 or SLC27A1 or CD36 or SLC27A3 or FABP2 or FABP1 or FABP7 or FABP5 or SLC27A4 or FABP6 or FABP4 or FABP12 or FABP9

102. HMR_0411
   arachidonate [cytosol] + ATP [cytosol] + H2O [cytosol] => ADP [cytosol] + arachidonate [extracellular] + Pi [cytosol]
   Genes: ABCA1

103. HMR_6123
   arachidonate [extracellular] + glutathionyl-leukotriene C4 [cytosol] + HCO3- [cytosol] => arachidonate [cytosol] + glutathionyl-leukotriene C4 [extracellular] + HCO3- [extracellular]
   Genes: SLCO1B1

104. (reversible)
   arachidonate [cytosol] + HCO3- [extracellular] + S-glutathionyl-2-4-dinitrobenzene [extracellular] => arachidonate [extracellular] + HCO3- [cytosol] + S-glutathionyl-2-4-dinitrobenzene [cytosol]
   Genes: SLCO1B1

105. HMR_6124
   arachidonate [extracellular] + HCO3- [cytosol] + S-glutathionyl-2-4-dinitrobenzene [cytosol] => arachidonate [cytosol] + HCO3- [extracellular] + S-glutathionyl-2-4-dinitrobenzene [extracellular]
   Genes: SLCO1B1

106. (reversible)
   arachidonate [cytosol] + HCO3- [extracellular] + S-glutathionyl-ethacrynic acid [extracellular] => arachidonate [extracellular] + HCO3- [cytosol] + S-glutathionyl-ethacrynic acid [cytosol]
   Genes: SLCO1B1

107. HMR_6125
   arachidonate [extracellular] + HCO3- [cytosol] + S-glutathionyl-ethacrynic acid [cytosol] => arachidonate [cytosol] + HCO3- [extracellular] + S-glutathionyl-ethacrynic acid [extracellular]
   Genes: SLCO1B1

108. (reversible)
   arachidonate [cytosol] + GSH [extracellular] + HCO3- [extracellular] => arachidonate [extracellular] + GSH [cytosol] + HCO3- [cytosol]
   Genes: SLCO2A1

109. HMR_6218
   arachidonate [extracellular] + GSH [cytosol] + HCO3- [cytosol] => arachidonate [cytosol] + GSH [extracellular] + HCO3- [extracellular]
   Genes: SLCO2A1

110. (reversible)
   GSH [extracellular] + HCO3- [extracellular] + tauroursodeoxycholate [cytosol] => GSH [cytosol] + HCO3- [cytosol] + tauroursodeoxycholate [extracellular]
   Genes: SLCO1A2

111. HMR_6063
   GSH [cytosol] + HCO3- [cytosol] + ursodeoxycholate [extracellular] => GSH [extracellular] + HCO3- [extracellular] + ursodeoxycholate [cytosol]
   Genes: SLCO1A2

112. (reversible)
   glycoursodeoxycholate [cytosol] + GSH [extracellular] + HCO3- [extracellular] => glycoursodeoxycholate [extracellular] + GSH [cytosol] + HCO3- [cytosol]
   Genes: SLCO1A2

113. HMR_5438
   glycoursodeoxycholate [extracellular] + 2 Na+ [extracellular] => glycoursodeoxycholate [cytosol] + 2 Na+ [cytosol]
   Genes: SLC10A1 or SLC10A2

114. (reversible)
   glycoursodeoxycholate [cytosol] + HCO3- [extracellular] + S-glutathionyl-2-4-dinitrobenzene [extracellular] => glycoursodeoxycholate [extracellular] + HCO3- [cytosol] + S-glutathionyl-2-4-dinitrobenzene [cytosol]
   Genes: SLCO1A2

115. HMR_6065
   glycoursodeoxycholate [extracellular] + GSH [cytosol] + HCO3- [cytosol] => glycoursodeoxycholate [cytosol] + GSH [extracellular] + HCO3- [extracellular]
   Genes: SLCO1A2

116. (reversible)
   glycoursodeoxycholate [cytosol] + HCO3- [extracellular] + S-glutathionyl-ethacrynic acid [extracellular] => glycoursodeoxycholate [extracellular] + HCO3- [cytosol] + S-glutathionyl-ethacrynic acid [cytosol]
   Genes: SLCO1A2

117. HMR_6084
   glycoursodeoxycholate [extracellular] + HCO3- [cytosol] + S-glutathionyl-2-4-dinitrobenzene [cytosol] => glycoursodeoxycholate [cytosol] + HCO3- [extracellular] + S-glutathionyl-2-4-dinitrobenzene [extracellular]
   Genes: SLCO1A2

118. (reversible)
   HCO3- [extracellular] + histamine [cytosol] + S-glutathionyl-2-4-dinitrobenzene [extracellular] => HCO3- [cytosol] + histamine [extracellular] + S-glutathionyl-2-4-dinitrobenzene [cytosol]

119. HMR_1914
   HCO3- [cytosol] + sulfate [extracellular] => HCO3- [extracellular] + sulfate [cytosol]
   Genes: SLC26A1

120. (reversible)
   HCO3- [extracellular] + histamine [cytosol] + S-glutathionyl-ethacrynic acid [extracellular] => HCO3- [cytosol] + histamine [extracellular] + S-glutathionyl-ethacrynic acid [cytosol]

121. HMR_4434
   HCO3- [cytosol] + histamine [extracellular] + S-glutathionyl-2-4-dinitrobenzene [cytosol] => HCO3- [extracellular] + histamine [cytosol] + S-glutathionyl-2-4-dinitrobenzene [extracellular]

122. (reversible)
   GSH [extracellular] + HCO3- [extracellular] + sulfoglycolithocholate [cytosol] => GSH [cytosol] + HCO3- [cytosol] + sulfoglycolithocholate [extracellular]
   Genes: SLCO1A2

123. HMR_6064
   GSH [cytosol] + HCO3- [cytosol] + tauroursodeoxycholate [extracellular] => GSH [extracellular] + HCO3- [extracellular] + tauroursodeoxycholate [cytosol]
   Genes: SLCO1A2

124. (reversible)
   GSH [extracellular] + HCO3- [extracellular] + sulfotaurolithocholate [cytosol] => GSH [cytosol] + HCO3- [cytosol] + sulfotaurolithocholate [extracellular]
   Genes: SLCO1A2

125. HMR_6066
   GSH [cytosol] + HCO3- [cytosol] + sulfoglycolithocholate [extracellular] => GSH [extracellular] + HCO3- [extracellular] + sulfoglycolithocholate [cytosol]
   Genes: SLCO1A2

126. (reversible)
   GSH [extracellular] + HCO3- [extracellular] + thyroxine [cytosol] => GSH [cytosol] + HCO3- [cytosol] + thyroxine [extracellular]
   Genes: SLCO1A2

127. HMR_6067
   GSH [cytosol] + HCO3- [cytosol] + sulfotaurolithocholate [extracellular] => GSH [extracellular] + HCO3- [extracellular] + sulfotaurolithocholate [cytosol]
   Genes: SLCO1A2

128. (reversible)
   GSH [extracellular] + HCO3- [extracellular] + triiodothyronine [cytosol] => GSH [cytosol] + HCO3- [cytosol] + triiodothyronine [extracellular]
   Genes: SLCO1A2

129. HMR_6097
   GSH [cytosol] + HCO3- [cytosol] + thyroxine [extracellular] => GSH [extracellular] + HCO3- [extracellular] + thyroxine [cytosol]
   Genes: SLCO1A2

130. (reversible)
   GSH [extracellular] + HCO3- [extracellular] + reverse triiodthyronine [cytosol] => GSH [cytosol] + HCO3- [cytosol] + reverse triiodthyronine [extracellular]
   Genes: SLCO1A2

131. HMR_6099
   GSH [cytosol] + HCO3- [cytosol] + triiodothyronine [extracellular] => GSH [extracellular] + HCO3- [extracellular] + triiodothyronine [cytosol]
   Genes: SLCO1A2

132. (reversible)
   GSH [extracellular] + HCO3- [extracellular] + prostaglandin E2 [cytosol] => GSH [cytosol] + HCO3- [cytosol] + prostaglandin E2 [extracellular]
   Genes: SLCO1A2

133. HMR_6100
   GSH [cytosol] + HCO3- [cytosol] + reverse triiodthyronine [extracellular] => GSH [extracellular] + HCO3- [extracellular] + reverse triiodthyronine [cytosol]
   Genes: SLCO1A2

134. (reversible)
   GSH [extracellular] + HCO3- [extracellular] + leukotriene C4 [cytosol] => GSH [cytosol] + HCO3- [cytosol] + leukotriene C4 [extracellular]
   Genes: SLCO1B1

135. HMR_6102
   GSH [cytosol] + HCO3- [cytosol] + prostaglandin E2 [extracellular] => GSH [extracellular] + HCO3- [extracellular] + prostaglandin E2 [cytosol]
   Genes: SLCO1A2

136. (reversible)
   bilirubin-bisglucuronoside [cytosol] + GSH [extracellular] + HCO3- [extracellular] => bilirubin-bisglucuronoside [extracellular] + GSH [cytosol] + HCO3- [cytosol]
   Genes: SLCO1B1

137. HMR_6104
   bilirubin-bisglucuronoside [extracellular] + GSH [cytosol] + HCO3- [cytosol] => bilirubin-bisglucuronoside [cytosol] + GSH [extracellular] + HCO3- [extracellular]
   Genes: SLCO1B1

138. HMR_6250
   bilirubin-bisglucuronoside [cytosol] => bilirubin-bisglucuronoside [extracellular]

139. HMR_6136
   bilirubin-bisglucuronoside [extracellular] + glutathionyl-leukotriene C4 [cytosol] + HCO3- [cytosol] => bilirubin-bisglucuronoside [cytosol] + glutathionyl-leukotriene C4 [extracellular] + HCO3- [extracellular]
   Genes: SLCO1B1

140. (reversible)
   bilirubin-bisglucuronoside [cytosol] + glutathionyl-leukotriene C4 [extracellular] + HCO3- [extracellular] => bilirubin-bisglucuronoside [extracellular] + glutathionyl-leukotriene C4 [cytosol] + HCO3- [cytosol]
   Genes: SLCO1B1

141. HMR_6137
   bilirubin-bisglucuronoside [extracellular] + HCO3- [cytosol] + S-glutathionyl-2-4-dinitrobenzene [cytosol] => bilirubin-bisglucuronoside [cytosol] + HCO3- [extracellular] + S-glutathionyl-2-4-dinitrobenzene [extracellular]
   Genes: SLCO1B1

142. (reversible)
   bilirubin-bisglucuronoside [cytosol] + HCO3- [extracellular] + S-glutathionyl-2-4-dinitrobenzene [extracellular] => bilirubin-bisglucuronoside [extracellular] + HCO3- [cytosol] + S-glutathionyl-2-4-dinitrobenzene [cytosol]
   Genes: SLCO1B1

143. HMR_6138
   bilirubin-bisglucuronoside [extracellular] + HCO3- [cytosol] + S-glutathionyl-ethacrynic acid [cytosol] => bilirubin-bisglucuronoside [cytosol] + HCO3- [extracellular] + S-glutathionyl-ethacrynic acid [extracellular]
   Genes: SLCO1B1

144. (reversible)
   bilirubin-bisglucuronoside [cytosol] + HCO3- [extracellular] + S-glutathionyl-ethacrynic acid [extracellular] => bilirubin-bisglucuronoside [extracellular] + HCO3- [cytosol] + S-glutathionyl-ethacrynic acid [cytosol]
   Genes: SLCO1B1

145. HMR_8631
   bilirubin-bisglucuronoside [extracellular] + HCO3- [cytosol] => bilirubin-bisglucuronoside [cytosol] + HCO3- [extracellular]
   Genes: SLCO1B1

146. (reversible)
   HCO3- [extracellular] + lithocholate [cytosol] + S-glutathionyl-2-4-dinitrobenzene [extracellular] => HCO3- [cytosol] + lithocholate [extracellular] + S-glutathionyl-2-4-dinitrobenzene [cytosol]
   Genes: SLCO1A2

147. HMR_4435
   HCO3- [cytosol] + histamine [extracellular] + S-glutathionyl-ethacrynic acid [cytosol] => HCO3- [extracellular] + histamine [cytosol] + S-glutathionyl-ethacrynic acid [extracellular]

148. (reversible)
   HCO3- [extracellular] + lithocholate [cytosol] + S-glutathionyl-ethacrynic acid [extracellular] => HCO3- [cytosol] + lithocholate [extracellular] + S-glutathionyl-ethacrynic acid [cytosol]
   Genes: SLCO1A2

149. HMR_4946
   2 HCO3- [cytosol] + sulfate [extracellular] => 2 HCO3- [extracellular] + sulfate [cytosol]
   Genes: SLC26A3 or SLC26A8 or SLC26A1 or SLC26A7 or SLC26A2 or SLC26A9 or SLC26A11

150. (reversible)
   HCO3- [extracellular] + S-glutathionyl-2-4-dinitrobenzene [extracellular] + taurolithocholate [cytosol] => HCO3- [cytosol] + S-glutathionyl-2-4-dinitrobenzene [cytosol] + taurolithocholate [extracellular]
   Genes: SLCO1A2

151. HMR_5432
   HCO3- [cytosol] + Na+ [cytosol] => HCO3- [extracellular] + Na+ [extracellular]
   Genes: SLC4A7

152. (reversible)
   HCO3- [extracellular] + S-glutathionyl-ethacrynic acid [extracellular] + taurolithocholate [cytosol] => HCO3- [cytosol] + S-glutathionyl-ethacrynic acid [cytosol] + taurolithocholate [extracellular]
   Genes: SLCO1A2

153. HMR_5448
   HCO3- [cytosol] + 2 Na+ [cytosol] => HCO3- [extracellular] + 2 Na+ [extracellular]
   Genes: SLC4A4 or SLC4A5

154. (reversible)
   glycolithocholate [cytosol] + HCO3- [extracellular] + S-glutathionyl-ethacrynic acid [extracellular] => glycolithocholate [extracellular] + HCO3- [cytosol] + S-glutathionyl-ethacrynic acid [cytosol]
   Genes: SLCO1A2

155. HMR_6075
   glycolithocholate [extracellular] + HCO3- [cytosol] + S-glutathionyl-2-4-dinitrobenzene [cytosol] => glycolithocholate [cytosol] + HCO3- [extracellular] + S-glutathionyl-2-4-dinitrobenzene [extracellular]
   Genes: SLCO1A2

156. (reversible)
   HCO3- [extracellular] + S-glutathionyl-2-4-dinitrobenzene [extracellular] + ursodeoxycholate [cytosol] => HCO3- [cytosol] + S-glutathionyl-2-4-dinitrobenzene [cytosol] + ursodeoxycholate [extracellular]
   Genes: SLCO1A2

157. HMR_6069
   HCO3- [cytosol] + lithocholate [extracellular] + S-glutathionyl-2-4-dinitrobenzene [cytosol] => HCO3- [extracellular] + lithocholate [cytosol] + S-glutathionyl-2-4-dinitrobenzene [extracellular]
   Genes: SLCO1A2

158. (reversible)
   HCO3- [extracellular] + S-glutathionyl-ethacrynic acid [extracellular] + ursodeoxycholate [cytosol] => HCO3- [cytosol] + S-glutathionyl-ethacrynic acid [cytosol] + ursodeoxycholate [extracellular]
   Genes: SLCO1A2

159. HMR_6070
   HCO3- [cytosol] + lithocholate [extracellular] + S-glutathionyl-ethacrynic acid [cytosol] => HCO3- [extracellular] + lithocholate [cytosol] + S-glutathionyl-ethacrynic acid [extracellular]
   Genes: SLCO1A2

160. (reversible)
   HCO3- [extracellular] + S-glutathionyl-2-4-dinitrobenzene [extracellular] + tauroursodeoxycholate [cytosol] => HCO3- [cytosol] + S-glutathionyl-2-4-dinitrobenzene [cytosol] + tauroursodeoxycholate [extracellular]
   Genes: SLCO1A2

161. HMR_6072
   HCO3- [cytosol] + S-glutathionyl-2-4-dinitrobenzene [cytosol] + taurolithocholate [extracellular] => HCO3- [extracellular] + S-glutathionyl-2-4-dinitrobenzene [extracellular] + taurolithocholate [cytosol]
   Genes: SLCO1A2

162. (reversible)
   HCO3- [extracellular] + S-glutathionyl-ethacrynic acid [extracellular] + tauroursodeoxycholate [cytosol] => HCO3- [cytosol] + S-glutathionyl-ethacrynic acid [cytosol] + tauroursodeoxycholate [extracellular]
   Genes: SLCO1A2

163. HMR_6073
   HCO3- [cytosol] + S-glutathionyl-ethacrynic acid [cytosol] + taurolithocholate [extracellular] => HCO3- [extracellular] + S-glutathionyl-ethacrynic acid [extracellular] + taurolithocholate [cytosol]
   Genes: SLCO1A2

164. (reversible)
   HCO3- [extracellular] + S-glutathionyl-2-4-dinitrobenzene [extracellular] + sulfoglycolithocholate [cytosol] => HCO3- [cytosol] + S-glutathionyl-2-4-dinitrobenzene [cytosol] + sulfoglycolithocholate [extracellular]
   Genes: SLCO1A2

165. HMR_6076
   glycolithocholate [extracellular] + HCO3- [cytosol] + S-glutathionyl-ethacrynic acid [cytosol] => glycolithocholate [cytosol] + HCO3- [extracellular] + S-glutathionyl-ethacrynic acid [extracellular]
   Genes: SLCO1A2

Subsystem: Transport, extracellular